Biosynthesis of nucleotide sugars - Novosphingobium resinovorum
KEGG pathway nre01250
Organism: Novosphingobium resinovorum (Prokaryotes > Bacteria > Alphaproteobacteria > Novosphingobium)
Derived from the reference map by orthology, which does not show that the pathway is active here.
Class: Pathway map

UDP-MurNAc biosynthesis, Fru-6P => UDP-MurNAc (module M00995, complete in this genome):
(1) D-Fructose 6-phosphate => D-Glucosamine 6-phosphate. L-Glutamine + D-Fructose 6-phosphate <=> L-Glutamate + D-Glucosamine 6-phosphate (R00768, EC 2.6.1.16). Catalysed by glutamine---fructose-6-phosphate transaminase (isomerizing): BES08_02760, BES08_24545.
(2) D-Glucosamine 6-phosphate => alpha-D-Glucosamine 1-phosphate. alpha-D-Glucosamine 1-phosphate <=> D-Glucosamine 6-phosphate (R02060, EC 5.4.2.10). Catalysed by phosphoglucosamine mutase: BES08_13045.
(3) alpha-D-Glucosamine 1-phosphate => N-Acetyl-alpha-D-glucosamine 1-phosphate. Acetyl-CoA + alpha-D-Glucosamine 1-phosphate <=> CoA + N-Acetyl-alpha-D-glucosamine 1-phosphate (R05332, EC 2.3.1.157). Catalysed by bifunctional UDP-N-acetylglucosamine pyrophosphorylase / glucosamine-1-phosphate N-acetyltransferase: BES08_02785.
(4) N-Acetyl-alpha-D-glucosamine 1-phosphate => UDP-N-acetyl-alpha-D-glucosamine. UTP + N-Acetyl-alpha-D-glucosamine 1-phosphate <=> Diphosphate + UDP-N-acetyl-alpha-D-glucosamine (R00416, EC 2.7.7.23). Catalysed by bifunctional UDP-N-acetylglucosamine pyrophosphorylase / glucosamine-1-phosphate N-acetyltransferase: BES08_02785.
(5) UDP-N-acetyl-alpha-D-glucosamine => UDP-N-acetyl-3-(1-carboxyvinyl)-D-glucosamine. Phosphoenolpyruvate + UDP-N-acetyl-alpha-D-glucosamine <=> UDP-N-acetyl-3-(1-carboxyvinyl)-D-glucosamine + Orthophosphate (R00660, EC 2.5.1.7). Catalysed by UDP-N-acetylglucosamine 1-carboxyvinyltransferase: BES08_13485.
(6) UDP-N-acetyl-3-(1-carboxyvinyl)-D-glucosamine => UDP-N-acetylmuramate. UDP-N-acetylmuramate + NAD+ <=> UDP-N-acetyl-3-(1-carboxyvinyl)-D-glucosamine + NADH + H+ (R03191, EC 1.3.1.98). Catalysed by UDP-N-acetylmuramate dehydrogenase: BES08_09735, BES08_11915. Alternatively: UDP-N-acetylmuramate + NADP+ <=> UDP-N-acetyl-3-(1-carboxyvinyl)-D-glucosamine + NADPH + H+ (R03192, EC 1.3.1.98). Catalysed by UDP-N-acetylmuramate dehydrogenase: BES08_09735, BES08_11915.

dTDP-L-Rha biosynthesis, Glc-1P => dTDP-L-Rha (module M00793, complete in this genome):
(1) D-Glucose 1-phosphate => dTDP-glucose. dTTP + D-Glucose 1-phosphate <=> Diphosphate + dTDP-glucose (R02328, EC 2.7.7.24). Catalysed by glucose-1-phosphate thymidylyltransferase: BES08_15155.
(2) dTDP-glucose => dTDP-4-oxo-6-deoxy-D-glucose. dTDP-glucose <=> dTDP-4-oxo-6-deoxy-D-glucose + H2O (R06513, EC 4.2.1.46). Catalysed by dTDP-glucose 4,6-dehydratase: BES08_15145.
(3) dTDP-4-oxo-6-deoxy-D-glucose <=> dTDP-4-dehydro-beta-L-rhamnose (R06514, EC 5.1.3.13). Catalysed by dTDP-4-dehydrorhamnose 3,5-epimerase: BES08_15140.
(4) dTDP-4-dehydro-beta-L-rhamnose => dTDP-L-rhamnose. dTDP-L-rhamnose + NADP+ <=> dTDP-4-dehydro-beta-L-rhamnose + NADPH + H+ (R02777, EC 1.1.1.133). Catalysed by dTDP-4-dehydrorhamnose reductase: BES08_15150.

UDP-Glc biosynthesis, Glc => UDP-Glc (module M00549, complete in this genome):
(1) alpha-D-Glucose => alpha-D-Glucose 6-phosphate. ATP + alpha-D-Glucose <=> ADP + alpha-D-Glucose 6-phosphate (R01786, EC 2.7.1.2). Catalysed by glucokinase: BES08_09985.
(2) alpha-D-Glucose 6-phosphate => D-Glucose 1-phosphate. D-Glucose 1-phosphate <=> alpha-D-Glucose 6-phosphate (R00959, EC 5.4.2.2). Catalysed by phosphoglucomutase: BES08_01930.
(3) D-Glucose 1-phosphate => UDP-glucose. UTP + D-Glucose 1-phosphate <=> Diphosphate + UDP-glucose (R00289, EC 2.7.7.9). Catalysed by UTP--glucose-1-phosphate uridylyltransferase: BES08_13480.

GDP-Man biosynthesis, Fru-6P => GDP-Man (module M01000, complete in this genome):
(1) D-Fructose 6-phosphate <=> D-Mannose 6-phosphate. D-Mannose 6-phosphate <=> D-Fructose 6-phosphate (R00772, EC 5.3.1.8). Catalysed by mannose-6-phosphate isomerase: BES08_08810.
(2) D-Mannose 6-phosphate <=> D-Mannose 1-phosphate (R01818, EC 5.4.2.8). Catalysed by phosphomannomutase: BES08_15435.
(3) D-Mannose 1-phosphate => GDP-mannose. GTP + D-Mannose 1-phosphate <=> Diphosphate + GDP-mannose (R00885, EC 2.7.7.13). Catalysed by mannose-1-phosphate guanylyltransferase: BES08_08815, BES08_11795.

GDP-L-Fuc biosynthesis, GDP-Man => GDP-L-Fuc (module M01016, complete in this genome):
(1) GDP-mannose => GDP-4-dehydro-6-deoxy-D-mannose. GDP-mannose <=> GDP-4-dehydro-6-deoxy-D-mannose + H2O (R00888, EC 4.2.1.47). Catalysed by GDPmannose 4,6-dehydratase: BES08_11850.
(2) GDP-4-dehydro-6-deoxy-D-mannose => GDP-L-fucose. GDP-L-fucose + NADP+ <=> GDP-4-dehydro-6-deoxy-D-mannose + NADPH + H+ (R05692, EC 1.1.1.271). Catalysed by GDP-L-fucose synthase: BES08_11845.

UDP-GlcA/GalA biosynthesis, UDP-Glc => UDP-GlcA => UDP-GalA (module M00999, complete in this genome):
(1) UDP-glucose => UDP-glucuronate. UDP-glucose + H2O + 2 NAD+ <=> UDP-glucuronate + 2 NADH + 2 H+ (R00286, EC 1.1.1.22). Catalysed by UDPglucose 6-dehydrogenase: BES08_11855, BES08_12045.
(2) UDP-glucuronate <=> UDP-D-galacturonate (R01385, EC 5.1.3.6). Catalysed by UDP-glucuronate 4-epimerase: BES08_12040.

UDP-ManNAcA biosynthesis, UDP-GlcNAc => UDP-ManNAcA (module M01014, complete in this genome):
(1) UDP-N-acetyl-alpha-D-glucosamine <=> UDP-N-acetyl-D-mannosamine (R00420, EC 5.1.3.14). Catalysed by UDP-N-acetylglucosamine 2-epimerase (non-hydrolysing): BES08_10780.
(2) UDP-N-acetyl-D-mannosamine => UDP-N-acetyl-D-mannosaminouronate. UDP-N-acetyl-D-mannosamine + 2 NAD+ + H2O <=> UDP-N-acetyl-D-mannosaminouronate + 2 NADH + 2 H+ (R03317, EC 1.1.1.336). Catalysed by UDP-N-acetyl-D-mannosaminuronic acid dehydrogenase: BES08_10775.

CMP-KDO biosynthesis, ribulose-5P => CMP-KDO (module M00063, partly present):
(1) D-Ribulose 5-phosphate => D-Arabinose 5-phosphate. D-Arabinose 5-phosphate <=> D-Ribulose 5-phosphate (R01530, EC 5.3.1.13). Catalysed by arabinose-5-phosphate isomerase: BES08_12450.
(2) D-Arabinose 5-phosphate => 3-Deoxy-D-manno-octulosonate 8-phosphate. 3-Deoxy-D-manno-octulosonate 8-phosphate + Orthophosphate <=> Phosphoenolpyruvate + D-Arabinose 5-phosphate + H2O (R03254, EC 2.5.1.55). Catalysed by 2-dehydro-3-deoxyphosphooctonate aldolase (KDO 8-P synthase): BES08_12445.
(3) 3-Deoxy-D-manno-octulosonate 8-phosphate => 3-Deoxy-D-manno-octulosonate. Reaction R03350. No gene is listed for this step.
(4) 3-Deoxy-D-manno-octulosonate => CMP-3-deoxy-D-manno-octulosonate. CTP + 3-Deoxy-D-manno-octulosonate <=> Diphosphate + CMP-3-deoxy-D-manno-octulosonate (R03351, EC 2.7.7.38). Catalysed by 3-deoxy-manno-octulosonate cytidylyltransferase (CMP-KDO synthetase): BES08_12455.

UDP-MurNAc biosynthesis, anhMurNAc => UDP-MurNAc (module M00996, partly present):
(1) 1,6-Anhydro-N-acetyl-beta-muramate => N-Acetylmuramic acid 6-phosphate. Reaction R12755. No gene is listed for this step.
(2) N-Acetylmuramic acid 6-phosphate => N-Acetylmuramate. Reaction R11785. No gene is listed for this step.
(3) N-Acetylmuramate => N-Acetylmuramic acid alpha-1-phosphate. N-Acetylmuramate + ATP <=> N-Acetylmuramic acid alpha-1-phosphate + ADP (R11024, EC 2.7.1.221). Catalysed by N-acetylmuramate 1-kinase: BES08_02315.
(4) N-Acetylmuramic acid alpha-1-phosphate => UDP-N-acetylmuramate. N-Acetylmuramic acid alpha-1-phosphate + UTP <=> UDP-N-acetylmuramate + Diphosphate (R11025, EC 2.7.7.99). Catalysed by N-acetyl-alpha-D-muramate 1-phosphate uridylyltransferase: BES08_02320.

Further reactions:
- D-glycero-alpha-D-manno-Heptose 7-phosphate => D-glycero-alpha-D-manno-Heptose 1,7-bisphosphate. D-glycero-alpha-D-manno-Heptose 7-phosphate + ATP <=> D-glycero-alpha-D-manno-Heptose 1,7-bisphosphate + ADP (R09770, EC 2.7.1.168). Catalysed by D-glycero-alpha-D-manno-heptose-7-phosphate kinase: BES08_12530.
- UDP-glucose <=> UDP-alpha-D-galactose (R00291, EC 5.1.3.2). Catalysed by UDP-glucose 4-epimerase: BES08_11980, BES08_12645.
- D-Glucose 1-phosphate => ADP-glucose. ATP + D-Glucose 1-phosphate <=> Diphosphate + ADP-glucose (R00948, EC 2.7.7.27). Catalysed by glucose-1-phosphate adenylyltransferase: BES08_20530.
- alpha-D-Glucose 6-phosphate <=> D-Fructose 6-phosphate (R13199, EC 5.3.1.9). Catalysed by glucose-6-phosphate isomerase: BES08_02135.
- N-Acetyl-D-glucosamine => N-Acetyl-alpha-D-glucosamine 1-phosphate. N-Acetyl-D-glucosamine + ATP <=> N-Acetyl-alpha-D-glucosamine 1-phosphate + ADP (R08968, EC 2.7.1.162, 2.7.1.-). Catalysed by N-acetylmuramate 1-kinase: BES08_02315.
- D-Fructose => D-Fructose 6-phosphate. ATP + D-Fructose <=> ADP + D-Fructose 6-phosphate (R00760, EC 2.7.1.4). Catalysed by fructokinase: BES08_10065.

Modules complete in this genome:
- UDP-Glc biosynthesis, Glc => UDP-Glc (M00549)
- dTDP-L-Rha biosynthesis, Glc-1P => dTDP-L-Rha (M00793)
- UDP-GlcNAc biosynthesis, prokaryotes, Fru-6P => UDP-GlcNAc (M00909)
- UDP-MurNAc biosynthesis, Fru-6P => UDP-MurNAc (M00995)
- GDP-L-Fuc biosynthesis, GDP-Man => GDP-L-Fuc (M01016)
- UDP-GlcA/GalA biosynthesis, UDP-Glc => UDP-GlcA => UDP-GalA (M00999)
- UDP-ManNAcA biosynthesis, UDP-GlcNAc => UDP-ManNAcA (M01014)
- GDP-Man biosynthesis, Fru-6P => GDP-Man (M01000)
